Folate metabolism in Leuconostoc citreum KM20
Subsystem of AGORA2 Leuconostoc citreum KM20, a genome-scale metabolic model of Leuconostoc citreum KM20, version 2.01. It holds 18 reactions and 11 genes.
Reactions are grouped by the subsystem they have in other AGORA2 strains.

1. dihydroneopterin aldolase (DHNPA), EC 4.1.2.25
   Dihydroneopterin → 2-Amino-4-hydroxy-6-hydroxymethyl-7,8-dihydropteridine + glycolaldehyde  (cytoplasm)
   Genes: LCK_RS04940

2. dihydropteroate synthase (DHPS), EC 2.5.1.15
   2-Amino-4-hydroxy-6-hydroxymethyl-7,8-dihydropteridine + 4-Aminobenzoate → Dihydropteroate + Water  (cytoplasm)
   Genes: LCK_RS04915

3. dihydrofolate synthase (DHFS), EC 6.3.2.12
   ATP + Dihydropteroate + L-glutamate → ADP + 7,8-Dihydrofolate + proton + hydrogenphosphate  (cytoplasm)
   Genes: (LCK_RS04925 or LCK_RS01930 or LCK_RS05175) and (LCK_RS05175 or LCK_RS04925 or LCK_RS01930)

4. dihydrofolate reductase (DHFOR2), EC 1.5.1.3
   7,8-Dihydrofolate + Nicotinamide adenine dinucleotide phosphate ⇌ Folate + Nicotinamide adenine dinucleotide phosphate - reduced  (cytoplasm)
   Genes: LCK_RS03580

5. Dihydrofolate Reductase (DHFR), EC 1.5.1.3
   7,8-Dihydrofolate + proton + Nicotinamide adenine dinucleotide phosphate - reduced ⇌ Nicotinamide adenine dinucleotide phosphate + 5,6,7,8-Tetrahydrofolate  (cytoplasm)
   Genes: LCK_RS03580

6. TetrahydrofolateL-glutamate gamma-ligase (ADP-forming) (FPGS_tm), EC 6.3.2.17
   ATP + L-glutamate + 5,6,7,8-Tetrahydrofolate → ADP + proton + hydrogenphosphate + Tetrahydrofolyl-[Glu](2)  (cytoplasm)
   Genes: (LCK_RS05175 or LCK_RS01930 or LCK_RS04925) and (LCK_RS05175 or LCK_RS01930 or LCK_RS04925)

7. Formate-Tetrahydrofolate Ligase (FTHFL), EC 6.3.2.17
   ATP + Formate + 5,6,7,8-Tetrahydrofolate → 10-Formyltetrahydrofolate + ADP + hydrogenphosphate  (cytoplasm)
   Genes: LCK_RS03190

8. Folylpolyglutamate Synthetase (10Fthf) (FPGS7), EC 6.3.2.17
   10-Formyltetrahydrofolate + ATP + 4 L-glutamate → 10-formyltetrahydrofolate-[Glu](5) + ADP + 3 Water + proton + hydrogenphosphate  (cytoplasm)
   Genes: (LCK_RS04925 or LCK_RS01930 or LCK_RS05175) and (LCK_RS05175 or LCK_RS01930 or LCK_RS04925)

9. Methenyltetrahydrofolate Cyclohydrolase (MTHFC), EC 3.5.4.9
   Water + 5,10-Methenyltetrahydrofolate ⇌ 10-Formyltetrahydrofolate + proton  (cytoplasm)
   Genes: LCK_RS03190 or (LCK_RS06755 and LCK_RS06755)

10. 2-amino-4-hydroxy-6-hydroxymethyldihydropteridine diphosphokinase (HPPK), EC 2.7.6.3
   2-Amino-4-hydroxy-6-hydroxymethyl-7,8-dihydropteridine + ATP → 2-Amino-4-hydroxy-6-hydroxymethyl-7,8-dihydropteridine diphosphate + AMP + proton  (cytoplasm)
   Genes: LCK_RS04935

11. dihydropteroate synthase (FOLD3), EC 2.5.1.15
   2-Amino-4-hydroxy-6-hydroxymethyl-7,8-dihydropteridine diphosphate + 4-Aminobenzoate → Dihydropteroate + Diphosphate  (cytoplasm)
   Genes: LCK_RS04915

12. 5-Formethyltetrahydrofolate Cyclo-Ligase (FTHFCL), EC 6.3.3.2
   5-formyltetrahydrofolate(2-) + ATP → ADP + 5,10-Methenyltetrahydrofolate + hydrogenphosphate  (cytoplasm)
   Genes: LCK_RS03750

13. Methylenetetrahydrofolate Dehydrogenase (NADP) (MTHFD), EC 1.5.1.5
   5,10-Methylenetetrahydrofolate + Nicotinamide adenine dinucleotide phosphate ⇌ 5,10-Methenyltetrahydrofolate + Nicotinamide adenine dinucleotide phosphate - reduced  (cytoplasm)
   Genes: LCK_RS06755 and LCK_RS06755

14. GTP 7, 8-8, 9-Dihydrolase (r0120), EC 3.5.4.16
   GTP + Water → Formamidopyrimidine nucleoside triphosphate  (cytoplasm)
   Genes: LCK_RS04930

15. Formamidopyrimidine Nucleoside Triphosphate 7, 8-8, 9-Dihydrolase (r0775), EC 3.5.4.16
   Formamidopyrimidine nucleoside triphosphate + Water → 2,5-Diaminopyrimidine nucleoside triphosphate + Formate + proton  (cytoplasm)
   Genes: LCK_RS04930

16. GTP 7, 8-8, 9-Dihydrolase (r0777), EC 3.5.4.16
   2,5-Diaminopyrimidine nucleoside triphosphate → 2,5-Diamino-6-(5-triphosphoryl-3,4-trihydroxy-2-oxopentyl)- amino-4-oxopyrimidine  (cytoplasm)
   Genes: LCK_RS04930

17. 2-Amino-4-Hydroxy-6- (Erythro-1, 2, 3-Trihydroxypropyl) Dihydropteridine Triphosphate 7, 8-8, 9-Dihydrolase (r0708), EC 3.5.4.16
   7,8-dihydroneopterin 3-triphosphate(4-) + Water → 2,5-Diamino-6-(5-triphosphoryl-3,4-trihydroxy-2-oxopentyl)- amino-4-oxopyrimidine  (cytoplasm)
   Genes: LCK_RS04930

18. 5-Methyltetrahydrofolate:NAD+ Oxidoreductase / Ec:1.5.1.20 (r0792)
   5-Methyltetrahydrofolate + Nicotinamide adenine dinucleotide ⇌ 2 proton + 5,10-Methylenetetrahydrofolate + Nicotinamide adenine dinucleotide - reduced  (cytoplasm)